Biotin metabolism in Saccharomyces cerevisiae S288C
Subsystem of The Consensus Genome-Scale Metabolic Model of Yeast (laksherthanlife/model-frederick), a genome-scale metabolic model of Saccharomyces cerevisiae S288C. It holds 5 reactions and 4 genes.

reaction | equation | compartment | EC | gene rule | PMID
8-amino-7-oxononanoate synthase | H+ + L-alanine + pimeloyl-CoA -> 8-amino-7-oxononanoate + CO2 + CoA | cytoplasm | - | - | 16269718
adenosylmethionine-8-amino-7-oxononanoate transaminase | 8-amino-7-oxononanoate + S-adenosyl-L-methionine <-> 7,8-diaminononanoate + S-adenosyl-4-methylthio-2-oxobutanoate | cytoplasm | 2.6.1.62 | BIO3 | -
dethiobiotin synthase | 7,8-diaminononanoate + ATP + CO2 <-> ADP + dethiobiotin + 3 H+ + phosphate | cytoplasm | 6.3.3.3 | BIO4 | -
biotin synthase | dethiobiotin + polysulphur <-> biotin + 2 H+ | cytoplasm | 2.8.1.6 | BIO2 | -
biotin-[acetyl-CoA-carboxylase] ligase | ATP + biotin + H+ -> biotinyl-5'-AMP + diphosphate | cytoplasm | 6.3.4.-, 6.3.4.10, 6.3.4.11, 6.3.4.15, 6.3.4.9 | BPL1 | 9688262